A KEGG organism pathway
Organism: Yersinia pseudotuberculosis MD67 (Prokaryotes > Bacteria > Enterobacteria > Yersinia)
The steps and any description are KEGG's general ones. This genome's genes are matched to them by orthology.

Reaction sequence 1:
(1) Acetyl-CoA <=> Acetyl phosphate. Acetyl-CoA + Orthophosphate <=> CoA + Acetyl phosphate (R00230, EC 2.3.1.8). Catalysed by phosphate acetyltransferase: pta (BZ21_1893).
(2) Acetyl phosphate <=> Acetate. ATP + Acetate <=> ADP + Acetyl phosphate (R00315, EC 2.7.2.1). Catalysed by acetate kinase: ackA (BZ21_1892).

Reaction sequence 2 (genes listed for only part of it):
(1) Acetyl-CoA => Pyruvate. 2 Reduced ferredoxin + Acetyl-CoA + CO2 + 2 H+ <=> 2 Oxidized ferredoxin + Pyruvate + CoA (R01196, EC 1.2.7.1). Catalysed by pyruvate-ferredoxin/flavodoxin oxidoreductase: nifJ (BZ21_1533). Alternatively: Pyruvate + CoA + Oxidized flavodoxin <=> Acetyl-CoA + CO2 + Reduced flavodoxin (R10866, EC 1.2.8.1). Catalysed by pyruvate-ferredoxin/flavodoxin oxidoreductase: nifJ.
(2) Pyruvate => Phosphoenolpyruvate. ATP + Pyruvate + H2O <=> AMP + Phosphoenolpyruvate + Orthophosphate (R00199, EC 2.7.9.2). Catalysed by pyruvate, water dikinase: ppsA (BZ21_1606).
(3) Phosphoenolpyruvate => Oxaloacetate. Orthophosphate + Oxaloacetate <=> H2O + Phosphoenolpyruvate + CO2 (R00345, EC 4.1.1.31). Catalysed by phosphoenolpyruvate carboxylase: BZ21_3450.
(4) Oxaloacetate => (S)-Malate. (S)-Malate + NAD+ <=> Oxaloacetate + NADH + H+ (R00342, EC 1.1.1.37). Catalysed by malate dehydrogenase: mdh (BZ21_3834).
(5) (S)-Malate <=> Fumarate. (S)-Malate <=> Fumarate + H2O (R01082, EC 4.2.1.2). Catalysed by fumarate hydratase, class I: fumA (BZ21_4179); fumarate hydratase, class II: fumC (BZ21_1468).
(6) Fumarate <=> Succinate. Quinone + Succinate <=> Hydroquinone + Fumarate (R02164, EC 1.3.5.1). Catalysed by succinate dehydrogenase flavoprotein subunit: sdhA (BZ21_398); succinate dehydrogenase iron-sulfur subunit: sdhB (BZ21_399); succinate dehydrogenase cytochrome b subunit: sdhC (BZ21_396); succinate dehydrogenase membrane anchor subunit: sdhD (BZ21_397); succinate dehydrogenase flavoprotein subunit: frdA (BZ21_3783); succinate dehydrogenase iron-sulfur subunit: frdB (BZ21_3782); succinate dehydrogenase subunit C: frdC (BZ21_3781); succinate dehydrogenase subunit D: frdD (BZ21_3780).
(7) Succinate => Succinyl-CoA. ATP + Succinate + CoA <=> ADP + Orthophosphate + Succinyl-CoA (R00405, EC 6.2.1.5). Catalysed by succinyl-CoA synthetase alpha subunit: sucD (BZ21_403); succinyl-CoA synthetase beta subunit: sucC (BZ21_402).
(8) Succinyl-CoA => 2-Oxoglutarate. Reaction R01197. No gene is listed for this step.
(9) 2-Oxoglutarate => Isocitrate. Isocitrate + NADP+ <=> 2-Oxoglutarate + CO2 + NADPH + H+ (R00267, EC 1.1.1.42). Catalysed by isocitrate dehydrogenase: icd (BZ21_1719).
(10) Isocitrate => cis-Aconitate. Isocitrate <=> cis-Aconitate + H2O (R01900, EC 4.2.1.3). Catalysed by aconitate hydratase 2 / 2-methylisocitrate dehydratase: acnB (BZ21_4100); aconitate hydratase A / 2-methylisocitrate dehydratase: acnA (BZ21_1423).
(11) cis-Aconitate => Citrate. Citrate <=> cis-Aconitate + H2O (R01325, EC 4.2.1.3). Catalysed by aconitate hydratase 2 / 2-methylisocitrate dehydratase: acnB; aconitate hydratase A / 2-methylisocitrate dehydratase: acnA.
(12) Citrate => (3S)-Citryl-CoA. Reaction R01322. No gene is listed for this step.
(13) (3S)-Citryl-CoA => Oxaloacetate + Acetyl-CoA. Reaction R00354. No gene is listed for this step.

Further reactions:
* Acetyl-CoA => Malonyl-CoA. ATP + Acetyl-CoA + HCO3- <=> ADP + Orthophosphate + Malonyl-CoA (R00742, EC 6.4.1.2). Catalysed by acetyl-CoA carboxylase, biotin carboxylase subunit: accC (BZ21_2899); acetyl-CoA carboxylase carboxyl transferase subunit alpha: accA (BZ21_2300); acetyl-CoA carboxylase carboxyl transferase subunit beta: accD (BZ21_1912); acetyl-CoA carboxylase biotin carboxyl carrier protein: accB (BZ21_2898).
* CO2 => Formate. CO2 + Hydrogen <=> Formate (R12754, EC 1.17.98.5). Catalysed by formate dehydrogenase (hydrogenase) / hydrogen-dependent carbon dioxide reductase: BZ21_3768.
* 10-Formyltetrahydrofolate => 5,10-Methenyltetrahydrofolate. 5,10-Methenyltetrahydrofolate + H2O <=> 10-Formyltetrahydrofolate + H+ (R01655, EC 3.5.4.9). Catalysed by methylenetetrahydrofolate dehydrogenase (NADP+) / methenyltetrahydrofolate cyclohydrolase: folD (BZ21_283).
* 5,10-Methenyltetrahydrofolate => 5,10-Methylenetetrahydrofolate. 5,10-Methylenetetrahydrofolate + NADP+ <=> 5,10-Methenyltetrahydrofolate + NADPH (R01220, EC 1.5.1.5). Catalysed by methylenetetrahydrofolate dehydrogenase (NADP+) / methenyltetrahydrofolate cyclohydrolase: folD.
* 5,10-Methylenetetrahydrofolate => 5-Methyltetrahydrofolate. 5-Methyltetrahydrofolate + NAD+ <=> 5,10-Methylenetetrahydrofolate + NADH + H+ (R07168, EC 1.5.1.54). Catalysed by methylenetetrahydrofolate reductase (NADH): metF (BZ21_3449), BZ21_3717.
* Acetate => Acetyl-CoA. ATP + Acetate + CoA <=> AMP + Diphosphate + Acetyl-CoA (R00235, EC 6.2.1.1). Catalysed by acetyl-CoA synthetase: acs (BZ21_3680).

The pathway described above: Carbon fixation pathways in prokaryotes - Yersinia pseudotuberculosis MD67
KEGG pathway ypu00720
Class: Metabolism > Energy metabolism

Carbon fixation is an important pathway for autotrophs living in various environments. Plants and cyanobacteria fix CO2 as organic compounds using solar energy mainly by the reductive pentose phosphate cycle (also called Calvin cycle, Calvin-Benson cycle, or Calvin-Benson-Bassham cycle). There are, at least, five additional carbon fixation pathways known to exist in autotrophic bacteria and archaea, which differ in reducing compounds, energy source, and oxygen sensitivity of enzymes. (i) The reductive citric acid cycle (Arnon-Buchanan cycle) is found in microaerophiles and anaerobes, such as green sulfur bacteria. In one complete turn of this cycle, four molecules of CO2 are fixed by the enzymes that are sensitive to oxygen, resulting in the production of one molecule of oxaloacetate, which is itself an intermediate of the cycle. (ii) The reductive acetyl-CoA pathway (Wood-Ljungdahl pathway) is found in strictly anaerobic bacteria and archaea (Proteobacteria, Planctomycetes, Spirochaetes, and Euryarchaeota), some of which are methane-forming. A bifunctional enzyme, carbon monoxide dehydrogenase/acetyl-CoA synthase, catalyzes the reactions from CO2 to CO and from CO2 to a methyl group, and then to generate acetyl-CoA. (iii) The 3-hydroxypropionate bicycle is found in some green non-sulphur bacteria of the family Chloroflexaceae. In one complete turn of this bicycle, three molecules of bicarbonate are converted into one molecule of pyruvate. In addition, this bicycle provides the secondary benefit of useful intermediates for biosynthesis: acetyl-CoA, glyoxylate, and succinyl-CoA. (iv) The hydroxypropionate-hydroxybutyrate cycle is found in aerobic Crenarchaeota, Acidianus, Metallosphaera, and Sulfolobales. Some of the intermediates and the carboxylation reactions are the same as in the 3-hydroxypropionate bicycle. One complete turn of this cycle generates two molecules of acetyl-CoA, one of which is reutilized in the the cycle and the other is removed for cell material biosynthesis. (v) The dicarboxylate-hydroxybutyrate cycle was named after its intermediates: succinate (a kind of dicarboxylate) and hydroxybutyrate. This cycle has been found only in Ignicoccus hospitals, a strictly anaerobic hyperthermophilic archaea. Recent genome study suggests that this cycle may exist in Desulfurococcales (to which Ignicoccus belongs) and Thermoproteales (a taxon close to the origin of archaea). The first half of the cycle, from acetyl-CoA to succinate-CoA, corresponds to the reductive citric acid cycle and the latter half of the cycle, from succinate-CoA to two molecules of acetyl-CoA, corresponds to the hydroxypropionate-hydroxybutyrate cycle.

Modules complete in this genome:
* Phosphate acetyltransferase-acetate kinase pathway, acetyl-CoA => acetate (M00579)
